KBase model GCF_000008545.1: One carbon pool by folate
Organism: Thermotoga maritima MSB8
8 reactions and 5 genes.
The model file names no subsystems; reactions are grouped by the subsystem or pathway that their identifiers have in BiGG, VMH, KEGG or MetaCyc, so a group may be only a fragment of its pathway.

reaction | equation | compartment | EC | gene rule | PMID
5-methyltetrahydrofolate:NADP+ oxidoreductase | NADP + 5-Methyltetrahydrofolate <-> NADPH + H+ + 5-10-Methylenetetrahydrofolate | cytosol | 1.5.1.20 | TM0270 | -
5,10-methylenetetrahydrofolate:NADP+ oxidoreductase | NADP + 5-10-Methylenetetrahydrofolate <-> NADPH + 5-10-Methenyltetrahydrofolate | cytosol | 1.5.1.5 | TM1767 | -
5,10-Methenyltetrahydrofolate 5-hydrolase(decyclizing) | H2O + 5-10-Methenyltetrahydrofolate <-> H+ + 10-Formyltetrahydrofolate | cytosol | 3.5.4.9 | TM1766 or TM1767 | -
Formate:tetrahydrofolate ligase (ADP-forming) | ATP + Formate + Tetrahydrofolate <-> ADP + Phosphate + 10-Formyltetrahydrofolate | cytosol | 6.3.4.3 | TM1766 | -
5-Formiminotetrahydrofolate ammonia-lyase (cyclizing) | NH3 + 5-10-Methenyltetrahydrofolate -> 2 H+ + 5-Formiminotetrahydrofolate | cytosol | 4.3.1.4 | TM1560 | -
5-methyltetrahydrofolate:NAD+ oxidoreductase | NAD + 5-Methyltetrahydrofolate <-> NADH + H+ + 5-10-Methylenetetrahydrofolate | cytosol | 1.5.1.20 | TM0270 | -
5,6,7,8-Tetrahydrofolate:NADP+ oxidoreductase | NADP + Tetrahydrofolate <-> NADPH + H+ + Dihydrofolate | cytosol | 1.5.1.3 | TM1641 | -
Dihydrofolate:NADP+ oxidoreductase | NADP + Dihydrofolate <-> NADPH + H+ + Folate | cytosol | 1.5.1.3 | TM1641 | -